# Alanine, aspartate and glutamate metabolism - Dehalobacter sp. TBBPA1
KEGG pathway deht00250
Organism: Dehalobacter sp. TBBPA1 (Prokaryotes > Bacteria > Clostridia > Dehalobacter)
The steps and any description are KEGG's general ones. This genome's genes are matched to them by orthology.
Only part of this genome's gene assignments is listed here.
Class: Metabolism > Amino acid metabolism

Reactions:
L-Glutamate <=> Ammonia + 2-Oxoglutarate. L-Glutamate + NADP+ + H2O <=> 2-Oxoglutarate + Ammonia + NADPH + H+ (R00248, EC 1.4.1.13). Catalysed by glutamate synthase (NADPH) large chain: gltB (AB3489_03110).
L-Glutamine + 2-Oxoglutarate => L-Glutamate. 2 L-Glutamate + NADP+ <=> L-Glutamine + 2-Oxoglutarate + NADPH + H+ (R00114, EC 1.4.1.13). Catalysed by glutamate synthase (NADPH) large chain: gltB.
